Valine, leucine and isoleucine biosynthesis in Marinithermus hydrothermalis DSM 14884
Subsystem of KBase model GCF_000195335.1, a genome-scale metabolic model of Marinithermus hydrothermalis DSM 14884. It holds 8 reactions and 6 genes.
The model file names no subsystems; reactions are grouped by the subsystem or pathway that their identifiers have in BiGG, VMH, KEGG or MetaCyc, so a group may be only a fragment of its pathway.

1. acetyl-CoA:3-methyl-2-oxobutanoate C-acetyltransferase (thioester-hydrolysing, carboxymethyl-forming) (rxn00902_c0), EC 2.3.3.13, 4.1.3.12
   H2O + Acetyl-CoA + 3-Methyl-2-oxobutanoate → CoA + H+ + 2-Isopropylmalate  (cytosol)
   Genes: MARKY_RS04810
   KEGG R01213

2. 2-Isopropylmalate hydro-lyase (rxn02789_c0), EC 4.2.1.33
   2-Isopropylmalate ⇌ H2O + 2-Isopropylmaleate  (cytosol)
   Genes: MARKY_RS04785 or MARKY_RS04790 or (MARKY_RS04785 and MARKY_RS04790)
   KEGG R03968

3. 3-Isopropylmalate hydro-lyase (rxn02811_c0), EC 4.2.1.33
   3-Isopropylmalate ⇌ H2O + 2-Isopropylmaleate  (cytosol)
   Genes: MARKY_RS04785 or MARKY_RS04790 or (MARKY_RS04785 and MARKY_RS04790)
   KEGG R04001

4. (S)-2-Aceto-2-hydroxybutanoate:NADP+ oxidoreductase (isomerizing) (rxn03436_c0), EC 1.1.1.86, 5.4.99.3
   2-Aceto-2-hydroxybutanoate ⇌ (R)-3-Hydroxy-3-methyl-2-oxopentanoate  (cytosol)
   Genes: MARKY_RS04805
   KEGG R05069

5. (R)-2,3-Dihydroxy-3-methylpentanoate:NADP+ oxidoreductase (isomerizing) (rxn03435_c0), EC 1.1.1.86
   NADP + 2,3-Dihydroxy-3-methylvalerate ⇌ NADPH + H+ + (R)-3-Hydroxy-3-methyl-2-oxopentanoate  (cytosol)
   Genes: MARKY_RS04805
   KEGG R05068

6. 3-Isopropylmalate:NAD+ oxidoreductase (rxn03062_c0), EC 1.1.1.85
   NAD + 3-Isopropylmalate ⇌ NADH + H+ + 2-isopropyl-3-oxosuccinate  (cytosol)
   Genes: MARKY_RS04780
   KEGG R04426

7. (R)-2,3-Dihydroxy-3-methylpentanoate hydro-lyase (rxn03437_c0), EC 4.2.1.9
   2,3-Dihydroxy-3-methylvalerate → H2O + 3MOP  (cytosol)
   Genes: MARKY_RS04770
   KEGG R05070

8. (R)-2,3-Dihydroxy-3-methylbutanoate:NADP+ oxidoreductase (isomerizing) (rxn03068_c0), EC 1.1.1.86
   NADP + 2,3-Dihydroxy-isovalerate ⇌ NADPH + H+ + 2-Oxo-3-hydroxyisovalerate  (cytosol)
   Genes: MARKY_RS04805
   KEGG R04440